A KEGG organism pathway
Organism: Campylobacter jejuni subsp. jejuni ICDCCJ07001 (Prokaryotes > Bacteria > Campylobacterota > Campylobacter)
Derived from the reference map by orthology, which does not show that the pathway is active here.

Reaction sequence 1 (genes listed for only part of it):
Step 1: Tetrahydrofolate <=> 5,10-Methylenetetrahydrofolate. 5,10-Methylenetetrahydrofolate + Glycine + H2O <=> Tetrahydrofolate + L-Serine (R00945, EC 2.1.2.1). Catalysed by glycine hydroxymethyltransferase: ICDCCJ07001_366.
Step 2: 5,10-Methylenetetrahydrofolate <=> 5,10-Methenyltetrahydrofolate. 5,10-Methylenetetrahydrofolate + NADP+ <=> 5,10-Methenyltetrahydrofolate + NADPH (R01220, EC 1.5.1.5). Catalysed by methylenetetrahydrofolate dehydrogenase (NADP+) / methenyltetrahydrofolate cyclohydrolase: ICDCCJ07001_820.
Step 3: 5,10-Methenyltetrahydrofolate <=> 10-Formyltetrahydrofolate. 5,10-Methenyltetrahydrofolate + H2O <=> 10-Formyltetrahydrofolate + H+ (R01655, EC 3.5.4.9). Catalysed by methylenetetrahydrofolate dehydrogenase (NADP+) / methenyltetrahydrofolate cyclohydrolase: ICDCCJ07001_820.
Step 4: 10-Formyltetrahydrofolate <=> Tetrahydrofolate. Reaction R00943. No gene is listed for this step.

Further reactions:
- 5,10-Methylenetetrahydrofolate <=> Tetrahydrofolate. 5,10-Methylenetetrahydrofolate + dUMP + NADPH + H+ <=> Tetrahydrofolate + dTMP + NADP+ (R06613, EC 2.1.1.148). Catalysed by thymidylate synthase (FAD): ICDCCJ07001_22.
- 5,10-Methylenetetrahydrofolate => 5-Methyltetrahydrofolate. 5-Methyltetrahydrofolate + NAD+ <=> 5,10-Methylenetetrahydrofolate + NADH + H+ (R07168, EC 1.5.1.54). Catalysed by methylenetetrahydrofolate reductase (NADH): ICDCCJ07001_1154.
- 5,10-Methenyltetrahydrofolate => Tetrahydrofolate. 5'-Phosphoribosylglycinamide + 5,10-Methenyltetrahydrofolate + H2O <=> 5'-Phosphoribosyl-N-formylglycinamide + Tetrahydrofolate (R04326, EC 2.1.2.2). Catalysed by phosphoribosylglycinamide formyltransferase 1: ICDCCJ07001_180.
- 10-Formyltetrahydrofolate => Tetrahydrofolate. 10-Formyltetrahydrofolate + H2O <=> Formate + Tetrahydrofolate (R00944, EC 3.5.1.10). Catalysed by formyltetrahydrofolate deformylase: ICDCCJ07001_762.
- 10-Formyltetrahydrofolate => Tetrahydrofolate. L-Methionyl-tRNA + 10-Formyltetrahydrofolate <=> Tetrahydrofolate + N-Formylmethionyl-tRNA (R03940, EC 2.1.2.9). Catalysed by methionyl-tRNA formyltransferase: ICDCCJ07001_91, ICDCCJ07001_1253.
- 10-Formyltetrahydrofolate <=> Tetrahydrofolate. 10-Formyltetrahydrofolate + 5'-Phosphoribosylglycinamide <=> Tetrahydrofolate + 5'-Phosphoribosyl-N-formylglycinamide (R04325, EC 2.1.2.2). Catalysed by phosphoribosylglycinamide formyltransferase 1: ICDCCJ07001_180.
- 10-Formyltetrahydrofolate <=> Tetrahydrofolate. 10-Formyltetrahydrofolate + 1-(5'-Phosphoribosyl)-5-amino-4-imidazolecarboxamide <=> Tetrahydrofolate + 1-(5'-Phosphoribosyl)-5-formamido-4-imidazolecarboxamide (R04560, EC 2.1.2.3). Catalysed by phosphoribosylaminoimidazolecarboxamide formyltransferase / IMP cyclohydrolase: ICDCCJ07001_918.

The pathway described above: One carbon pool by folate - Campylobacter jejuni subsp. jejuni ICDCCJ07001
KEGG pathway cjn00670
Class: Metabolism > Metabolism of cofactors and vitamins
